One subsystem of AGORA2 Staphylococcus aureus M0239, a genome-scale metabolic model of Staphylococcus aureus M0239, version 2.01: 5 reactions and 4 genes.

1. beta-fructofuranosidase, EC 3.2.1.26
   H2O + Sucrose 6-phosphate → D-Fructose + D-Glucose 6-phosphate  (cytosol)
   MetaNetX MNXR82862

2. Alpha-Glucosidase, EC 3.2.1.20
   H2O + Maltose → 2 D-glucose  (cytosol)
   Genes: SY7_RS08500
   KEGG R00028; MetaNetX MNXR101350

3. maltose-6-phosphate hydrolase, EC 3.2.1.122
   H2O + Maltose 6-phosphate → D-Glucose 6-phosphate + D-glucose  (cytosol)
   MetaNetX MNXR93691

4. maltose O-acetyltransferase, EC 2.3.1.79
   Acetyl-CoA + Maltose ⇌ Acetyl-maltose + CoA  (cytosol)
   Genes: SY7_RS14960 or SY7_RS13600
   MetaNetX MNXR3392

5. trehalose-6-phosphate hydrolase, EC 3.2.1.93
   H2O + alpha,alpha-Trehalose 6-phosphate → D-Glucose 6-phosphate + D-glucose  (cytosol)
   Genes: SY7_RS16440
   MetaNetX MNXR93690

Genes: SY7_RS08500, SY7_RS14960, SY7_RS13600, SY7_RS16440

Subsystem: Starch and sucrose metabolism